AGORA2 Escherichia coli P0304777 10: Glyoxylate and dicarboxylate metabolism
Organism: Escherichia coli P0304777 10
17 reactions and 25 genes.

1. Formate Dehydrogenase (FDH), EC 1.2.1.2
   Formate + NAD+ → CO2 + NADH  (cytosol)
   Genes: ECP030477710_RS09850 or (ECP030477710_RS09840 or ECP030477710_RS09835) or ECP030477710_RS09845 or ECP030477710_RS10155 or ECP030477710_RS23165 or ECP030477710_RS23155 or ECP030477710_RS23160 or ECP030477710_RS23175

2. Glycolaldehyde dehydrogenase (GCALDDr), EC 1.2.1.21
   glycolaldehyde + H2O + NAD+ ⇌ glycolate + 2 H+ + NADH  (cytosol)
   Genes: ECP030477710_RS09515

3. Glycolate oxidase (GLYCTO1), EC 1.1.3.15
   glycolate + O2 → glyoxylate + Hydrogen peroxide  (cytosol)
   Genes: unknown gene and ECP030477710_RS18300

4. glyoxalate carboligase (GLXCL), EC 4.1.1.47
   2 glyoxylate + H+ → 2-Hydroxy-3-oxopropanoate + CO2  (cytosol)
   Genes: ECP030477710_RS04545

5. hydroxypyruvate isomerase (HPYRI), EC 5.3.1.22
   3-hydroxypyruvate ⇌ 2-Hydroxy-3-oxopropanoate  (cytosol)
   Genes: ECP030477710_RS16825 or ECP030477710_RS04550

6. tartronate semialdehyde reductase irreversible (TRSAR)
   2-Hydroxy-3-oxopropanoate + H+ + NADH → D-glycerate + NAD+  (cytosol)
   Genes: ECP030477710_RS19205 or ECP030477710_RS04555

7. tartronate semialdehyde reductase, NADP (TRSARry), EC 1.1.1.60
   2-Hydroxy-3-oxopropanoate + H+ + NADPH ⇌ D-glycerate + NADP+  (cytosol)
   Genes: ECP030477710_RS19205 or ECP030477710_RS04555

8. Glyoxylate synthase, reversible (GLXS), EC 2.3.3.9
   CoA + H+ + L-malate ⇌ Acetyl-CoA + glyoxylate + H2O  (cytosol)
   Genes: 1116171.3.3617_45.peg or 1116171.3.4703_44.peg

9. Glycolate oxidase (GLYCTO2), EC 1.1.3.15
   glycolate + Ubiquinone-8 → glyoxylate + Ubiquinol-8  (cytosol)
   Genes: ECP030477710_RS18295 and ECP030477710_RS18290 and ECP030477710_RS18300

10. Glycolate oxidase (GLYCTO3), EC 1.1.3.15
   glycolate + Menaquinone 8 → glyoxylate + Menaquinol 8  (cytosol)
   Genes: ECP030477710_RS18295 and ECP030477710_RS18300 and ECP030477710_RS18290

11. Glycolate oxidase (GLYCTO4), EC 1.1.3.15
   2-Demethylmenaquinone 8 + glycolate → 2-Demethylmenaquinol 8 + glyoxylate  (cytosol)
   Genes: ECP030477710_RS18295 and ECP030477710_RS18290 and ECP030477710_RS18300

12. lacaldehyde reductase (S-propane-1,2-diol forming) (LCARS), EC 1.1.1.77
   H+ + (S)-lactaldehyde + NADH ⇌ (S)-propane-1,2-diol + NAD+  (cytosol)
   Genes: ECP030477710_RS17220

13. Phosphoglycolate Phosphatase (PGLYCP), EC 3.1.3.18
   2-phosphonatoglycolate(3-) + H2O → glycolate + phosphate  (cytosol)
   Genes: ECP030477710_RS20305

14. (R,R)-tartrate carboxy-lyase (D-glycerate-forming), irreversible (TARCGLYLi)
   H+ + L-tartrate → CO2 + D-glycerate  (cytosol)
   Genes: ECP030477710_RS11770 and ECP030477710_RS11770

15. L(+)-tartrate dehydratase (TARTD), EC 4.2.1.32
   L-tartrate → H2O + Oxaloacetate  (cytosol)
   Genes: ECP030477710_RS18880 or ECP030477710_RS18875

16. tartrate dehydrogenase (TARTRDH), EC 1.1.1.93
   NAD+ + L-tartrate ⇌ H+ + NADH + Oxaloglycolate  (cytosol)
   Genes: ECP030477710_RS11770 and ECP030477710_RS11770

17. meso-Tartaric acid:NAD+ oxidoreductase (TARTRDH2), EC 1.1.1.93
   NAD+ + meso-Tartrate ⇌ H+ + NADH + Oxaloglycolate  (cytosol)
   Genes: ECP030477710_RS11770 and ECP030477710_RS11770